Styrene degradation - Helicobacter pylori BM012S
KEGG pathway hez00643
Organism: Helicobacter pylori BM012S (Prokaryotes > Bacteria > Campylobacterota > Helicobacter)
Genes are placed on KEGG's reference pathway by orthology. The organism may not use every step.
Class: Metabolism > Xenobiotics biodegradation and metabolism

[Reactions]
  Acrylamide => Acrylic acid. Acrylic acid + Ammonia <=> Acrylamide + H2O (R05551, EC 3.5.1.4). Catalysed by amidase: U064_0635.
  2-Phenylacetamide => Phenylacetic acid. 2-Phenylacetamide + H2O <=> Phenylacetic acid + Ammonia (R02540, EC 3.5.1.4). Catalysed by amidase: U064_0635.
